674529.0 (lanl/friendlyNets): Ubiquinone and other terpenoid-quinone biosynthesis
Organism: Bacteroides faecis
12 reactions and 10 genes.
The model file names no subsystems; reactions are grouped by the subsystem or pathway that their identifiers have in BiGG, VMH, KEGG or MetaCyc, so a group may be only a fragment of its pathway.

1. L-Tyrosine:2-oxoglutarate aminotransferase (rxn00527_c0), EC 2.6.1.1, 2.6.1.5, 2.6.1.57
   2-Oxoglutarate + L-Tyrosine <=> L-Glutamate + p-hydroxyphenylpyruvate  (cytosol)
   Genes: WP_109115221.1 or WP_109115221.1 or K6V30_RS05515 [WP_010536112.1] or K6V30_RS01680 [WP_010535427.1] or WP_109115221.1 or hisC [WP_010537490.1]

2. Chorismate hydroxymutase (rxn01258_c0), EC 5.4.4.2, 5.4.99.6
   Chorismate <=> Isochorismate  (cytosol)
   Genes: K6V30_RS12490 [WP_055269908.1] or K6V30_RS12490 [WP_055269908.1]

3. 2-succinyl-5-enolpyruvyl-6-hydroxy-3-cyclohexene-1-carboxylate synthase (rxn11702_c0), EC 2.2.1.9
   Isochorismate + 2-Oxoglutarate + H+ => 2-Succinyl-5-enolpyruvyl-6-hydroxy-3-cyclohexene-1-carboxylate + CO2  (cytosol)
   Genes: menD [WP_010537386.1]

4. 2-succinyl-6-hydroxy-2,4-cyclohexadiene-1-carboxylate synthase (rxn11703_c0), EC 4.2.99.20
   2-Succinyl-5-enolpyruvyl-6-hydroxy-3-cyclohexene-1-carboxylate => Pyruvate + SHCHC  (cytosol)

5. (1R,6R)-6-hydroxy-2-succinylcyclohexa-2,4-diene-1-carboxylate hydrolyase (2-succinylbenzoate-forming) (rxn02832_c0), EC 4.2.1.113
   SHCHC => H2O + Succinylbenzoate  (cytosol)
   Genes: WP_109115049.1

6. O-Succinylbenzoate:CoA ligase (AMP-forming) (rxn02831_c0), EC 6.2.1.26
   Succinylbenzoate + ATP + CoA => PPi + AMP + H+ + Succinylbenzoyl-CoA  (cytosol)
   Genes: K6V30_RS12510 [WP_010537389.1]

7. 4-(2-carboxyphenyl)-4-oxobutanoyl-CoA dehydratase (cyclizing) (rxn05024_c0), EC 4.1.3.36
   H+ + Succinylbenzoyl-CoA => 1,4-Dihydroxy-2-naphthoyl-CoA + H2O  (cytosol)
   Genes: menB [WP_010537387.1]

8. chorismate pyruvate-lyase (4-hydroxybenzoate-forming) (rxn00966_c0), EC 4.1.3.40
   Chorismate => 4-Hydroxybenzoate + Pyruvate  (cytosol)

9. all-trans-octaprenyl-diphosphate:4-hydroxybenzoate 3-octaprenyltransferase (rxn03893_c0), EC 2.5.1.-, 2.5.1.39
   4-Hydroxybenzoate + Farnesylfarnesylgeraniol => 3-Octaprenyl-4-hydroxybenzoate + PPi + H+  (cytosol)

10. rxn03396 (rxn03396_c0), EC 1.14.13.-
   2-Octaprenyl-6-methoxyphenol + NADPH + O2 => H2O + NADP + H+ + 2-Octaprenyl-6-methoxy-1,4-benzoquinone  (cytosol)

11. rxn03397_c0, EC 2.1.1.201
   2-Octaprenyl-6-methoxy-1,4-benzoquinone + S-Adenosyl-L-methionine => 2-Octaprenyl-3-methyl-6-methoxy-1,4-benzoquinone + S-Adenosyl-homocysteine + H+  (cytosol)
   Genes: ubiE [WP_010536824.1]

12. 2-Octaprenyl-3-methyl-6-methoxy-1,4-benzoquinone ,NADPH2:oxygen oxidoreductase (rxn04139_c0), EC 1.14.13.-
   NADPH + O2 + H+ + 2-Octaprenyl-3-methyl-6-methoxy-1,4-benzoquinone => 2-Octaprenyl-3-methyl-5-hydroxy-6-methoxy-1,4-benzoquinone + H2O + NADP  (cytosol)

Genes: ubiE, WP_109115221.1, K6V30_RS05515, K6V30_RS01680, hisC, menD, menB, K6V30_RS12510, K6V30_RS12490, WP_109115049.1